One subsystem of iCN718 strain model 470.3349, a genome-scale metabolic model of Acinetobacter baumannii strain 470.3349: 11 reactions and 13 genes.

reaction | equation | compartment | EC | gene rule | PMID
HCO3 equilibration reaction | CO2 + H2O => H+ + Bicarbonate | cytosol | 4.2.1.1 | ABAYE0262 or ABAYE2809 | -
Nitrate reductase (Menaquinol-8) | 2 H+ [cytosol] + Menaquinol 8 [cytosol] + Nitrate [cytosol] => H2O [cytosol] + 2 H+ [extracellular space] + Menaquinone 8 [cytosol] + Nitrite [cytosol] | several | - | ABAYE1546 | -
Nitrite Reductase (NADH) | 5 H+ + 3 Nicotinamide adenine dinucleotide - reduced + Nitrite => 2 H2O + 3 Nicotinamide adenine dinucleotide + Ammonium | cytosol | 1.7.1.15, 1.7.1.4 | ABAYE1544 | -
Nitrite Reductase (NADPH) | 5 H+ + 3 Nicotinamide adenine dinucleotide phosphate - reduced + Nitrite => 2 H2O + 3 Nicotinamide adenine dinucleotide phosphate + Ammonium | cytosol | 1.7.1.4 | ABAYE1544 | -
2-nitropropane dioxygenase | 2 2-Nitropropane + O2 <=> 2 Acetone + 2 H+ + 2 Nitrite | cytosol | 1.13.11.32, 1.13.12.16 | ABAYE0966 or ABAYE2310 | -
L-aspartase | L-Aspartate <=> Fumarate + Ammonium | cytosol | 4.3.1.1 | aspA [ABAYE1921] | -
D-Amino acid dehydrogenase | D-Alanine + Flavin adenine dinucleotide oxidized + H2O <=> Flavin adenine dinucleotide reduced + Ammonium + Pyruvate | cytosol | 1.4.99.1 | ABAYE1567 or ABAYE3774 | -
Glutamate synthase (NADPH) | 2-Oxoglutarate + L-Glutamine + H+ + Nicotinamide adenine dinucleotide phosphate - reduced <=> 2 L-Glutamate + Nicotinamide adenine dinucleotide phosphate | cytosol | 1.4.1.13 | ABAYE0298 and ABAYE0299 | -
Glutamate synthase  NADH2 | 2-Oxoglutarate + L-Glutamine + H+ + Nicotinamide adenine dinucleotide - reduced <=> 2 L-Glutamate + Nicotinamide adenine dinucleotide | cytosol | 1.4.1.14 | ABAYE0298 and ABAYE0299 | -
Glutamate dehydrogenase (NAD) | L-Glutamate + H2O + Nicotinamide adenine dinucleotide <=> 2-Oxoglutarate + 2 H+ + Nicotinamide adenine dinucleotide - reduced + Ammonia | cytosol | 1.4.1.2, 1.4.1.3, 1.4.1.4 | ABAYE0351 or ABAYE2764 | -
Glutamate dehydrogenase (NADP) | L-Glutamate + H2O + Nicotinamide adenine dinucleotide phosphate <=> 2-Oxoglutarate + H+ + Nicotinamide adenine dinucleotide phosphate - reduced + Ammonium | cytosol | 1.4.1.13, 1.4.1.3, 1.4.1.4 | ABAYE0351 or ABAYE2764 | -

Genes: ABAYE0262, ABAYE2809, ABAYE1546, ABAYE1544, aspA, ABAYE0966, ABAYE2310, ABAYE0298, ABAYE0299, ABAYE0351, ABAYE2764, ABAYE1567, ABAYE3774

Subsystem: Nitrogen metabolism